2-Oxocarboxylic acid metabolism - Pantoea agglomerans C410P1
KEGG pathway pagc01210
Organism: Pantoea agglomerans C410P1 (Prokaryotes > Bacteria > Enterobacteria > Pantoea)
The steps and any description are KEGG's general ones. This genome's genes are matched to them by orthology.
Class: Pathway map

2-Oxocarboxylic acids, also called 2-oxo acids and alpha-keto acids, are the most elementary set of metabolites that includes pyruvate (2-oxopropanoate), 2-oxobutanoate, oxaloacetate (2-oxosuccinate) and 2-oxoglutarate. This diagram illustrates the architecture of chain extension and modification reaction modules for 2-oxocarboxylic acids. The chain extension module RM001 is a tricarboxylic pathway where acetyl-CoA derived carbon is used to extend the chain length by one. The chain modification modules RM002 (including RM032) and RM033, together with a reductive amination step (RC00006 or RC00036), generate basic and branched-chain amino acids, respectively. The modification module RM030 is used in the biosynthesis of glucosinolates, a class of plant secondary metabolites, for conversion to oxime followed by addition of thio-glucose moiety. Furthermore, the chain extension from 2-oxoadipate to 2-oxosuberate is followed by coenzyme B biosynthesis in methonogenic archaea.

[Valine/isoleucine biosynthesis, pyruvate => valine / 2-oxobutanoate => isoleucine (module M00019, complete in this genome)]
1) Pyruvate => (S)-2-Acetolactate. (S)-2-Acetolactate + CO2 <=> 2 Pyruvate (R00226, EC 2.2.1.6). Catalysed by acetolactate synthase I/II/III large subunit: BEE12_06020, BEE12_10275, BEE12_23385; acetolactate synthase I/III small subunit: BEE12_10280; acetolactate synthase II small subunit: ilvM (BEE12_06015).
2) (S)-2-Acetolactate <=> 3-Hydroxy-3-methyl-2-oxobutanoic acid (R05071, EC 1.1.1.86). Catalysed by ketol-acid reductoisomerase: BEE12_05990.
3) 3-Hydroxy-3-methyl-2-oxobutanoic acid => (R)-2,3-Dihydroxy-3-methylbutanoate. (R)-2,3-Dihydroxy-3-methylbutanoate + NADP+ <=> 3-Hydroxy-3-methyl-2-oxobutanoic acid + NADPH + H+ (R04440, EC 1.1.1.86). Catalysed by ketol-acid reductoisomerase: BEE12_05990.
  Alternative to steps 2-3: (S)-2-Acetolactate => (R)-2,3-Dihydroxy-3-methylbutanoate. (R)-2,3-Dihydroxy-3-methylbutanoate + NADP+ <=> (S)-2-Acetolactate + NADPH + H+ (R04439, EC 1.1.1.86). Catalysed by ketol-acid reductoisomerase: BEE12_05990.
4) (R)-2,3-Dihydroxy-3-methylbutanoate => 3-Methyl-2-oxobutanoic acid. (R)-2,3-Dihydroxy-3-methylbutanoate <=> 3-Methyl-2-oxobutanoic acid + H2O (R04441, EC 4.2.1.9). Catalysed by dihydroxy-acid dehydratase: BEE12_06005.
5) 3-Methyl-2-oxobutanoic acid <=> L-Valine. L-Valine + 2-Oxoglutarate <=> 3-Methyl-2-oxobutanoic acid + L-Glutamate (R01214, EC 2.6.1.42). Catalysed by branched-chain amino acid aminotransferase: BEE12_06010.
6) New starting compound: 2-Oxobutanoate => (S)-2-Aceto-2-hydroxybutanoate. Pyruvate + 2-Oxobutanoate <=> (S)-2-Aceto-2-hydroxybutanoate + CO2 (R08648, EC 2.2.1.6). Catalysed by acetolactate synthase I/II/III large subunit: BEE12_06020, BEE12_10275, BEE12_23385; acetolactate synthase I/III small subunit: BEE12_10280; acetolactate synthase II small subunit: ilvM.
7) (S)-2-Aceto-2-hydroxybutanoate <=> (R)-3-Hydroxy-3-methyl-2-oxopentanoate (R05069, EC 1.1.1.86). Catalysed by ketol-acid reductoisomerase: BEE12_05990.
8) (R)-3-Hydroxy-3-methyl-2-oxopentanoate => (R)-2,3-Dihydroxy-3-methylpentanoate. (R)-2,3-Dihydroxy-3-methylpentanoate + NADP+ <=> (R)-3-Hydroxy-3-methyl-2-oxopentanoate + NADPH + H+ (R05068, EC 1.1.1.86). Catalysed by ketol-acid reductoisomerase: BEE12_05990.
9) (R)-2,3-Dihydroxy-3-methylpentanoate => (S)-3-Methyl-2-oxopentanoic acid. (R)-2,3-Dihydroxy-3-methylpentanoate <=> (S)-3-Methyl-2-oxopentanoic acid + H2O (R05070, EC 4.2.1.9). Catalysed by dihydroxy-acid dehydratase: BEE12_06005.
10) (S)-3-Methyl-2-oxopentanoic acid <=> L-Isoleucine. L-Isoleucine + 2-Oxoglutarate <=> (S)-3-Methyl-2-oxopentanoic acid + L-Glutamate (R02199, EC 2.6.1.42). Catalysed by branched-chain amino acid aminotransferase: BEE12_06010.

[Citrate cycle, first carbon oxidation, oxaloacetate => 2-oxoglutarate (module M00010, complete in this genome)]
1) Oxaloacetate + Acetyl-CoA => Citrate. Citrate + CoA <=> Acetyl-CoA + H2O + Oxaloacetate (R00351, EC 2.3.3.1). Catalysed by citrate synthase: BEE12_12505.
2) Citrate => Isocitrate. Citrate <=> cis-Aconitate + H2O (R01325, EC 4.2.1.3). Catalysed by aconitate hydratase: BEE12_17405; aconitate hydratase 2 / 2-methylisocitrate dehydratase: BEE12_10490. Then: Isocitrate <=> cis-Aconitate + H2O (R01900, EC 4.2.1.3). Catalysed by aconitate hydratase: BEE12_17405; aconitate hydratase 2 / 2-methylisocitrate dehydratase: BEE12_10490. Alternatively: Citrate <=> Isocitrate (R01324, EC 4.2.1.3). Catalysed by aconitate hydratase: BEE12_17405; aconitate hydratase 2 / 2-methylisocitrate dehydratase: BEE12_10490.
3) Isocitrate => 2-Oxoglutarate. Isocitrate + NADP+ <=> Oxalosuccinate + NADPH + H+ (R01899, EC 1.1.1.42). Catalysed by isocitrate dehydrogenase: BEE12_14435. Then: Oxalosuccinate <=> 2-Oxoglutarate + CO2 (R00268, EC 1.1.1.42). Catalysed by isocitrate dehydrogenase: BEE12_14435. Alternatively: Isocitrate + NADP+ <=> 2-Oxoglutarate + CO2 + NADPH + H+ (R00267, EC 1.1.1.42). Catalysed by isocitrate dehydrogenase: BEE12_14435.

[Ornithine biosynthesis, glutamate => ornithine (module M00028, complete in this genome)]
1) L-Glutamate => N-Acetyl-L-glutamate. Acetyl-CoA + L-Glutamate <=> CoA + N-Acetyl-L-glutamate (R00259, EC 2.3.1.1). Catalysed by amino-acid N-acetyltransferase: BEE12_03015.
2) N-Acetyl-L-glutamate => N-Acetyl-L-glutamate 5-phosphate. ATP + N-Acetyl-L-glutamate <=> ADP + N-Acetyl-L-glutamate 5-phosphate (R02649, EC 2.7.2.8). Catalysed by acetylglutamate kinase: BEE12_06135.
3) N-Acetyl-L-glutamate 5-phosphate => N-Acetyl-L-glutamate 5-semialdehyde. N-Acetyl-L-glutamate 5-semialdehyde + Orthophosphate + NADP+ <=> N-Acetyl-L-glutamate 5-phosphate + NADPH + H+ (R03443, EC 1.2.1.38). Catalysed by N-acetyl-gamma-glutamyl-phosphate reductase: BEE12_06140.
4) N-Acetyl-L-glutamate 5-semialdehyde => N-Acetylornithine. N-Acetylornithine + 2-Oxoglutarate <=> N-Acetyl-L-glutamate 5-semialdehyde + L-Glutamate (R02283, EC 2.6.1.11). Catalysed by acetylornithine/N-succinyldiaminopimelate aminotransferase: BEE12_05085.
5) N-Acetylornithine => L-Ornithine. N-Acetylornithine + H2O <=> Acetate + L-Ornithine (R00669, EC 3.5.1.16). Catalysed by acetylornithine deacetylase: BEE12_06145.

[Leucine biosynthesis, 2-oxoisovalerate => 2-oxoisocaproate (module M00432, complete in this genome)]
1) 3-Methyl-2-oxobutanoic acid + Acetyl-CoA => alpha-Isopropylmalate. alpha-Isopropylmalate + CoA <=> Acetyl-CoA + 3-Methyl-2-oxobutanoic acid + H2O (R01213, EC 2.3.3.13). Catalysed by 2-isopropylmalate synthase: BEE12_10270, BEE12_16290.
2) alpha-Isopropylmalate => (2R,3S)-3-Isopropylmalate. alpha-Isopropylmalate <=> 2-Isopropylmaleate + H2O (R03968, EC 4.2.1.33). Catalysed by 3-isopropylmalate/(R)-2-methylmalate dehydratase large subunit: BEE12_10260; 3-isopropylmalate/(R)-2-methylmalate dehydratase small subunit: BEE12_10255. Then: (2R,3S)-3-Isopropylmalate <=> 2-Isopropylmaleate + H2O (R04001, EC 4.2.1.33). Catalysed by 3-isopropylmalate/(R)-2-methylmalate dehydratase large subunit: BEE12_10260; 3-isopropylmalate/(R)-2-methylmalate dehydratase small subunit: BEE12_10255.
3) (2R,3S)-3-Isopropylmalate => 4-Methyl-2-oxopentanoate. (2R,3S)-3-Isopropylmalate + NAD+ <=> (2S)-2-Isopropyl-3-oxosuccinate + NADH + H+ (R04426, EC 1.1.1.85). Catalysed by 3-isopropylmalate dehydrogenase: BEE12_10265. Then: 4-Methyl-2-oxopentanoate + CO2 <=> (2S)-2-Isopropyl-3-oxosuccinate (R01652). Non-enzymatic.

[Ectoine biosynthesis, aspartate => ectoine (module M00033, partly present)]
1) L-Aspartate => 4-Phospho-L-aspartate. ATP + L-Aspartate <=> ADP + 4-Phospho-L-aspartate (R00480, EC 2.7.2.4). Catalysed by aspartate kinase: BEE12_08005.
2) 4-Phospho-L-aspartate => L-Aspartate 4-semialdehyde. L-Aspartate 4-semialdehyde + Orthophosphate + NADP+ <=> 4-Phospho-L-aspartate + NADPH + H+ (R02291, EC 1.2.1.11). Catalysed by aspartate-semialdehyde dehydrogenase: BEE12_05380.
3) L-Aspartate 4-semialdehyde => L-2,4-Diaminobutanoate. L-Glutamate + L-Aspartate 4-semialdehyde <=> 2-Oxoglutarate + L-2,4-Diaminobutanoate (R06977, EC 2.6.1.76). Catalysed by diaminobutyrate-2-oxoglutarate transaminase: BEE12_20125.
4) L-2,4-Diaminobutanoate => N(gamma)-Acetyldiaminobutyrate. Reaction R06978. No gene is listed for this step.
5) N(gamma)-Acetyldiaminobutyrate => Ectoine. Reaction R06979. No gene is listed for this step.

[Isoleucine biosynthesis, pyruvate => 2-oxobutanoate (module M00535, partly present)]
1) Pyruvate => (R)-2-Methylmalate. Reaction R07399. No gene is listed for this step.
2) (R)-2-Methylmalate => 2-Methylmaleate. (R)-2-Methylmalate <=> 2-Methylmaleate + H2O (R03896, EC 4.2.1.35). Catalysed by 3-isopropylmalate/(R)-2-methylmalate dehydratase large subunit: BEE12_10260; 3-isopropylmalate/(R)-2-methylmalate dehydratase small subunit: BEE12_10255.
3) 2-Methylmaleate => D-erythro-3-Methylmalate. 2-Methylmaleate + H2O <=> D-erythro-3-Methylmalate (R03898, EC 4.2.1.35). Catalysed by 3-isopropylmalate/(R)-2-methylmalate dehydratase large subunit: BEE12_10260; 3-isopropylmalate/(R)-2-methylmalate dehydratase small subunit: BEE12_10255.
4) D-erythro-3-Methylmalate => 2-Oxobutanoate. 2-Oxobutanoate + CO2 + NADH + H+ <=> D-erythro-3-Methylmalate + NAD+ (R00994, EC 1.1.1.85). Catalysed by 3-isopropylmalate dehydrogenase: BEE12_10265.

[Further reactions]
  2-Oxoglutarate <=> L-Glutamate. L-Alanine + 2-Oxoglutarate <=> Pyruvate + L-Glutamate (R00258, EC 2.6.1.2). Catalysed by alanine-synthesizing transaminase: BEE12_01115.
  Links 2-Oxoglutarate + L-Phenylalanine and L-Glutamate + Phenylpyruvate. L-Phenylalanine + 2-Oxoglutarate <=> Phenylpyruvate + L-Glutamate (R00694, EC 2.6.1.1). Catalysed by aspartate aminotransferase: BEE12_13545.
  Links 2-Oxoglutarate + L-Tyrosine and L-Glutamate + 3-(4-Hydroxyphenyl)pyruvate. L-Tyrosine + 2-Oxoglutarate <=> 3-(4-Hydroxyphenyl)pyruvate + L-Glutamate (R00734, EC 2.6.1.1). Catalysed by aspartate aminotransferase: BEE12_13545.
  2-Oxoglutarate => Succinyl-CoA. 2-Oxoglutarate + CoA + NAD+ <=> Succinyl-CoA + CO2 + NADH + H+ (R08549, EC 1.2.1.105). Catalysed by 2-oxoglutarate dehydrogenase E1 component: BEE12_12530; dihydrolipoyl dehydrogenase: BEE12_10465; 2-oxoglutarate dehydrogenase E2 component (dihydrolipoamide succinyltransferase): BEE12_12535.
  2-Oxoadipate => Glutaryl-CoA. 2-Oxoadipate + CoA + NAD+ <=> Glutaryl-CoA + CO2 + NADH + H+ (R01933, EC 1.2.1.-). Catalysed by dihydrolipoyl dehydrogenase: BEE12_10465; 2-oxoglutarate dehydrogenase E2 component (dihydrolipoamide succinyltransferase): BEE12_12535.
  Pyruvate => Acetyl-CoA. Pyruvate + CoA + NAD+ <=> Acetyl-CoA + CO2 + NADH + H+ (R00209, EC 1.2.1.104). Catalysed by pyruvate dehydrogenase E1 component: BEE12_10455; dihydrolipoyl dehydrogenase: BEE12_10465; pyruvate dehydrogenase E2 component (dihydrolipoyllysine-residue acetyltransferase): aceF (BEE12_10460).
  (S)-2-Acetolactate => (R)-Acetoin. (S)-2-Acetolactate <=> (R)-Acetoin + CO2 (R02948, EC 4.1.1.5). Catalysed by acetolactate decarboxylase: BEE12_23390.
  3-Methyl-2-oxobutanoic acid => 2-Methylpropanoyl-CoA. 3-Methyl-2-oxobutanoic acid + CoA + NAD+ <=> 2-Methylpropanoyl-CoA + CO2 + NADH + H+ (R01210, EC 1.2.1.25). Catalysed by dihydrolipoyl dehydrogenase: BEE12_10465.
  2-Oxobutanoate <=> (S)-2-Aminobutanoate. (S)-2-Aminobutanoate + 2-Oxoglutarate <=> 2-Oxobutanoate + L-Glutamate (R10991, EC 2.6.1.42). Catalysed by branched-chain amino acid aminotransferase: BEE12_06010.
  (S)-3-Methyl-2-oxopentanoic acid => (S)-2-Methylbutanoyl-CoA. (S)-3-Methyl-2-oxopentanoic acid + CoA + NAD+ <=> (S)-2-Methylbutanoyl-CoA + CO2 + NADH + H+ (R03171, EC 1.2.1.25). Catalysed by dihydrolipoyl dehydrogenase: BEE12_10465.
  Oxaloacetate <=> L-Aspartate. L-Aspartate + 2-Oxoglutarate <=> Oxaloacetate + L-Glutamate (R00355, EC 2.6.1.1). Catalysed by aspartate aminotransferase: BEE12_13545.
  alpha-Isopropylmalate => (2R,3S)-3-Isopropylmalate. (2R,3S)-3-Isopropylmalate <=> alpha-Isopropylmalate (R10170, EC 4.2.1.33). Catalysed by 3-isopropylmalate/(R)-2-methylmalate dehydratase large subunit: BEE12_10260; 3-isopropylmalate/(R)-2-methylmalate dehydratase small subunit: BEE12_10255.
  (2R,3S)-3-Isopropylmalate => 4-Methyl-2-oxopentanoate. (2R,3S)-3-Isopropylmalate + NAD+ <=> 4-Methyl-2-oxopentanoate + CO2 + NADH + H+ (R10052, EC 1.1.1.85). Catalysed by 3-isopropylmalate dehydrogenase: BEE12_10265.
  4-Methyl-2-oxopentanoate <=> L-Leucine. L-Leucine + 2-Oxoglutarate <=> 4-Methyl-2-oxopentanoate + L-Glutamate (R01090, EC 2.6.1.42). Catalysed by branched-chain amino acid aminotransferase: BEE12_06010.
  4-Methyl-2-oxopentanoate => 3-Methylbutanoyl-CoA. 4-Methyl-2-oxopentanoate + CoA + NAD+ <=> 3-Methylbutanoyl-CoA + CO2 + NADH + H+ (R01651, EC 1.2.1.25). Catalysed by dihydrolipoyl dehydrogenase: BEE12_10465.
  2-(2'-Methylthio)ethylmalic acid <=> 3-(2'-Methylthio)ethylmalic acid (R08620, EC 4.2.1.170). Catalysed by 3-isopropylmalate/(R)-2-methylmalate dehydratase large subunit: BEE12_10260.
  Links 2-Oxo-5-methylthiopentanoic acid and Homomethionine. 2-Oxo-5-methylthiopentanoic acid + L-Amino acid <=> Homomethionine + 2-Oxo acid (R08622, EC 2.6.1.-). Catalysed by branched-chain amino acid aminotransferase: BEE12_06010.
  2-(3'-Methylthio)propylmalic acid <=> 3-(3'-Methylthio)propylmalic acid (R08624, EC 4.2.1.170). Catalysed by 3-isopropylmalate/(R)-2-methylmalate dehydratase large subunit: BEE12_10260.
  Links 2-Oxo-6-methylthiohexanoic acid and Dihomomethionine. 2-Oxo-6-methylthiohexanoic acid + L-Amino acid <=> Dihomomethionine + 2-Oxo acid (R08626, EC 2.6.1.-). Catalysed by branched-chain amino acid aminotransferase: BEE12_06010.
  2-(4'-Methylthio)butylmalic acid <=> 3-(4'-Methylthio)butylmalic acid (R08628, EC 4.2.1.170). Catalysed by 3-isopropylmalate/(R)-2-methylmalate dehydratase large subunit: BEE12_10260.
  2-(5'-Methylthio)pentylmalic acid <=> 3-(5'-Methylthio)pentylmalic acid (R08634, EC 4.2.1.170). Catalysed by 3-isopropylmalate/(R)-2-methylmalate dehydratase large subunit: BEE12_10260.
  2-(6'-Methylthio)hexylmalic acid <=> 3-(6'-Methylthio)hexylmalic acid (R08641, EC 4.2.1.170). Catalysed by 3-isopropylmalate/(R)-2-methylmalate dehydratase large subunit: BEE12_10260.
  2-(7'-Methylthio)heptylmalic acid <=> 3-(7'-Methylthio)heptylmalic acid (R08645, EC 4.2.1.170). Catalysed by 3-isopropylmalate/(R)-2-methylmalate dehydratase large subunit: BEE12_10260.

[Modules complete in this genome]
  Valine/isoleucine biosynthesis, pyruvate => valine / 2-oxobutanoate => isoleucine (M00019)
  Ornithine biosynthesis, glutamate => ornithine (M00028)
  Citrate cycle, first carbon oxidation, oxaloacetate => 2-oxoglutarate (M00010)
  Citrate cycle, second carbon oxidation, 2-oxoglutarate => oxaloacetate (M00011)
  Leucine biosynthesis, 2-oxoisovalerate => 2-oxoisocaproate (M00432)
  Pyruvate oxidation, pyruvate => acetyl-CoA (M00307)

[Related pathways]
  Citrate cycle (TCA cycle); Arginine biosynthesis; Alanine, aspartate and glutamate metabolism; Glycine, serine and threonine metabolism; Cysteine and methionine metabolism; Valine, leucine and isoleucine biosynthesis; Lysine biosynthesis; Lysine degradation; Pyruvate metabolism; Propanoate metabolism; Methane metabolism
